One subsystem of AGORA2 Haemophilus influenzae 86 028NP, a genome-scale metabolic model of Haemophilus influenzae 86 028NP, version 2.01: 175 reactions and 18 genes (part 2 of 2).
Reactions are grouped by the subsystem they have in other AGORA2 strains.

90. isotetradecanoyl-phosphatidate cytidylyltransferase, EC 2.7.7.41
   CTP + H+ + 1,2-diisotetradecanoyl-sn-glycerol 3-phosphate (12-methyl-tridecanoyl, iso-C14) → CDP-1,2-diisotetradecanoylglycerol (12-methyl-tridecanoyl, iso-C14) + Diphosphate  (cytoplasm)
   Genes: NTHI_RS05220

91. isotetradecanoyl-CDPdiacylglycerolsn-glycerol-3-phosphate 3-phosphatidyltransferase, EC 2.7.8.5
   CDP-1,2-diisotetradecanoylglycerol (12-methyl-tridecanoyl, iso-C14) + Glycerol 3-phosphate → CMP + H+ + Phosphatidylglycerophosphate (12-methyltridecanoyl, iso-C14)  (cytoplasm)
   Genes: NTHI_RS01035

92. isotetradecanoyl-Phosphatidylglycerophosphate phosphohydrolase, EC 3.1.3.27
   H2O + Phosphatidylglycerophosphate (12-methyltridecanoyl, iso-C14) → Phosphatidylglycerol (12-methyltridecanoyl, iso-C14) + phosphate  (cytoplasm)
   Genes: NTHI_RS07600 or NTHI_RS01460

93. isotetradecanoyl-CDPdiacylglycerol-serine O-phosphatidyltransferase, EC 2.7.8.8
   CDP-1,2-diisotetradecanoylglycerol (12-methyl-tridecanoyl, iso-C14) + L-serine → CMP + H+ + Phosphatidylserine (12-methyl-tridecanoyl, iso-C14)  (cytoplasm)
   Genes: NTHI_RS02595

94. isotetradecanoyl-phosphatidylserine decarboxylase, EC 4.1.1.65
   H+ + Phosphatidylserine (12-methyl-tridecanoyl, iso-C14) → CO2 + Phosphatidylethanolamine (12-methyl-tridecanoyl, iso-C14)  (cytoplasm)
   Genes: NTHI_RS01215

95. isopentadecanoyl-glycerol-3-phosphate O-acyltransferase, EC 2.3.1.15
   Glycerol 3-phosphate + H+ + fa3coa,Iso-C15:0 CoA Isopentadecanoyl-CoA → 1-isopentadecanoyl-sn-glycerol 3-phosphate (13-methyl-tetradecanoyl, iso-C15) + CoA  (cytoplasm)
   Genes: NTHI_RS04385 or (NTHI_RS01770 and unknown gene)

96. isopentadecanoyl-1-acylglycerol-3-phosphate O-acyltransferase, EC 2.3.1.51
   1-isopentadecanoyl-sn-glycerol 3-phosphate (13-methyl-tetradecanoyl, iso-C15) + fa3coa,Iso-C15:0 CoA Isopentadecanoyl-CoA → CoA + H+ + 1,2-diisopentadecanoyl-sn-glycerol 3-phosphate (13-methyl-tetradecanoyl, iso-C15)  (cytoplasm)
   Genes: NTHI_RS04320

97. isopentadecanoyl-phosphatidate cytidylyltransferase, EC 2.7.7.41
   CTP + H+ + 1,2-diisopentadecanoyl-sn-glycerol 3-phosphate (13-methyl-tetradecanoyl, iso-C15) → CDP-1,2-diisopentadecanoylglycerol (13-methyl-tetradecanoyl, iso-C15) + Diphosphate  (cytoplasm)
   Genes: NTHI_RS05220

98. isopentadecanoyl-CDPdiacylglycerolsn-glycerol-3-phosphate 3-phosphatidyltransferase, EC 2.7.8.5
   CDP-1,2-diisopentadecanoylglycerol (13-methyl-tetradecanoyl, iso-C15) + Glycerol 3-phosphate → CMP + H+ + Phosphatidylglycerophosphate (13-methyltetradecanoyl, iso-C15)  (cytoplasm)
   Genes: NTHI_RS01035

99. isopentadecanoyl-Phosphatidylglycerophosphate phosphohydrolase, EC 3.1.3.27
   H2O + Phosphatidylglycerophosphate (13-methyltetradecanoyl, iso-C15) → Phosphatidylglycerol (13-methyltetradecanoyl, iso-C15) + phosphate  (cytoplasm)
   Genes: NTHI_RS07600 or NTHI_RS01460

100. isopentadecanoyl-CDPdiacylglycerol-serine O-phosphatidyltransferase, EC 2.7.8.8
   CDP-1,2-diisopentadecanoylglycerol (13-methyl-tetradecanoyl, iso-C15) + L-serine → CMP + H+ + Phosphatidylserine (13-methyl-tetradecanoyl, iso-C15)  (cytoplasm)
   Genes: NTHI_RS02595

101. isopentadecanoyl-phosphatidylserine decarboxylase, EC 4.1.1.65
   H+ + Phosphatidylserine (13-methyl-tetradecanoyl, iso-C15) → CO2 + Phosphatidylethanolamine (13-methyl-tetradecanoyl, iso-C15)  (cytoplasm)
   Genes: NTHI_RS01215

102. isohexadecanoyl-glycerol-3-phosphate O-acyltransferase, EC 2.3.1.15
   Glycerol 3-phosphate + H+ + fa6coa,Iso-C16:0 CoA Isohexadecanoyl-CoA → 1-isohexadecanoyl-sn-glycerol 3-phosphate (14-methyl-pentadecanoyl, iso-C16) + CoA  (cytoplasm)
   Genes: NTHI_RS04385 or (unknown gene and NTHI_RS01770)

103. isohexadecanoyl-1-acylglycerol-3-phosphate O-acyltransferase, EC 2.3.1.51
   1-isohexadecanoyl-sn-glycerol 3-phosphate (14-methyl-pentadecanoyl, iso-C16) + fa6coa,Iso-C16:0 CoA Isohexadecanoyl-CoA → CoA + H+ + 1,2-diisohexadecanoyl-sn-glycerol 3-phosphate (14-methyl-pentadecanoyl, iso-C16)  (cytoplasm)
   Genes: NTHI_RS04320

104. isohexadecanoyl-phosphatidate cytidylyltransferase, EC 2.7.7.41
   CTP + H+ + 1,2-diisohexadecanoyl-sn-glycerol 3-phosphate (14-methyl-pentadecanoyl, iso-C16) → CDP-1,2-diisohexadecanoylglycerol (14-methyl-pentadecanoyl, iso-C16) + Diphosphate  (cytoplasm)
   Genes: NTHI_RS05220

105. isohexadecanoyl-CDPdiacylglycerolsn-glycerol-3-phosphate 3-phosphatidyltransferase, EC 2.7.8.5
   CDP-1,2-diisohexadecanoylglycerol (14-methyl-pentadecanoyl, iso-C16) + Glycerol 3-phosphate → CMP + H+ + Phosphatidylglycerophosphate (14-methylpentadecanoyl, iso-C16)  (cytoplasm)
   Genes: NTHI_RS01035

106. isohexadecanoyl-Phosphatidylglycerophosphate phosphohydrolase, EC 3.1.3.27
   H2O + Phosphatidylglycerophosphate (14-methylpentadecanoyl, iso-C16) → Phosphatidylglycerol (14-methylpentadecanoyl, iso-C16) + phosphate  (cytoplasm)
   Genes: NTHI_RS07600 or NTHI_RS01460

107. isohexadecanoyl-CDPdiacylglycerol-serine O-phosphatidyltransferase, EC 2.7.8.8
   CDP-1,2-diisohexadecanoylglycerol (14-methyl-pentadecanoyl, iso-C16) + L-serine → CMP + H+ + Phosphatidylserine (14-methyl-pentadecanoyl, iso-C16)  (cytoplasm)
   Genes: NTHI_RS02595

108. isohexadecanoyl-phosphatidylserine decarboxylase, EC 4.1.1.65
   H+ + Phosphatidylserine (14-methyl-pentadecanoyl, iso-C16) → CO2 + Phosphatidylethanolamine (14-methyl-pentadecanoyl, iso-C16)  (cytoplasm)
   Genes: NTHI_RS01215

109. isoheptadecanoyl-glycerol-3-phosphate O-acyltransferase, EC 2.3.1.15
   Glycerol 3-phosphate + fa11coa, Iso-C17:0 CoA Isoheptadecanoyl-CoA → 1-isoheptadecanoyl-sn-glycerol 3-phosphate (15-methyl-hexadecanoyl, iso-C17) + CoA  (cytoplasm)
   Genes: NTHI_RS04385 or (unknown gene and NTHI_RS01770)

110. isoheptadecanoyl-1-acylglycerol-3-phosphate O-acyltransferase, EC 2.3.1.51
   1-isoheptadecanoyl-sn-glycerol 3-phosphate (15-methyl-hexadecanoyl, iso-C17) + fa11coa, Iso-C17:0 CoA Isoheptadecanoyl-CoA → CoA + 1,2-diisoheptadecanoyl-sn-glycerol 3-phosphate (15-methyl-hexadecanoyl, iso-C17)  (cytoplasm)
   Genes: NTHI_RS04320

111. isoheptadecanoyl-phosphatidate cytidylyltransferase, EC 2.7.7.41
   CTP + H+ + 1,2-diisoheptadecanoyl-sn-glycerol 3-phosphate (15-methyl-hexadecanoyl, iso-C17) → CDP-1,2-diisoheptadecanoylglycerol (15-methyl-hexadecanoyl, iso-C17) + Diphosphate  (cytoplasm)
   Genes: NTHI_RS05220

112. isoheptadecanoyl-CDPdiacylglycerolsn-glycerol-3-phosphate 3-phosphatidyltransferase, EC 2.7.8.5
   CDP-1,2-diisoheptadecanoylglycerol (15-methyl-hexadecanoyl, iso-C17) + Glycerol 3-phosphate → CMP + H+ + Phosphatidylglycerophosphate (15-methyl-hexadecanoyl, iso-C17)  (cytoplasm)
   Genes: NTHI_RS01035

113. isoheptadecanoyl-Phosphatidylglycerophosphate phosphohydrolase, EC 3.1.3.27
   H2O + Phosphatidylglycerophosphate (15-methyl-hexadecanoyl, iso-C17) → Phosphatidylglycerol (15-methyl-hexadecanoyl, iso-C17) + phosphate  (cytoplasm)
   Genes: NTHI_RS07600 or NTHI_RS01460

114. isoheptadecanoyl-CDPdiacylglycerol-serine O-phosphatidyltransferase, EC 2.7.8.8
   CDP-1,2-diisoheptadecanoylglycerol (15-methyl-hexadecanoyl, iso-C17) + L-serine → CMP + H+ + Phosphatidylserine (15-methyl-hexadecanoyl, iso-C17)  (cytoplasm)
   Genes: NTHI_RS02595

115. isoheptadecanoyl-phosphatidylserine decarboxylase, EC 4.1.1.65
   H+ + Phosphatidylserine (15-methyl-hexadecanoyl, iso-C17) → CO2 + Phosphatidylethanolamine (15-methyl-hexadecanoyl, iso-C17)  (cytoplasm)
   Genes: NTHI_RS01215

116. Glycerol-3-Phosphate Dehydrogenase (NAD), EC 1.1.1.94
   Glycerol 3-phosphate + NAD+ ⇌ Dihydroxyacetone phosphate + H+ + NADH  (cytoplasm)
   Genes: NTHI_RS04145

117. glycerol-3-phosphate dehydrogenase (NADP), EC 1.1.1.94
   Glycerol 3-phosphate + NADP+ → Dihydroxyacetone phosphate + H+ + NADPH  (cytoplasm)
   Genes: NTHI_RS04145

118. glycerol-3-phosphate dehydrogenase (ubiquinone-8), EC 1.1.99.5
   Glycerol 3-phosphate + Ubiquinone-8 → Dihydroxyacetone phosphate + Ubiquinol-8  (cytoplasm)
   Genes: NTHI_RS03885 and NTHI_RS03890

119. glycerol-3-phosphate dehydrogenase (menaquinone-8), EC 1.1.99.5
   Glycerol 3-phosphate + Menaquinone 8 → Dihydroxyacetone phosphate + Menaquinol 8  (cytoplasm)
   Genes: NTHI_RS03890 and NTHI_RS03885

120. glycerol-3-phosphate dehydrogenase (demethylmenaquinone-8), EC 1.1.99.5
   2-Demethylmenaquinone 8 + Glycerol 3-phosphate → 2-Demethylmenaquinol 8 + Dihydroxyacetone phosphate  (cytoplasm)
   Genes: NTHI_RS03890 and NTHI_RS03885

121. glycerol 3 phosphate dehydrogenase FAD irreversible
   FAD + Glycerol 3-phosphate → Dihydroxyacetone phosphate + FADH2  (cytoplasm)
   Genes: NTHI_RS03885 or NTHI_RS03890

122. Phosphatidylserine syntase (n-C18:0), EC 2.7.8.8
   CDP-1,2-dioctadecanoylglycerol + L-serine → CMP + H+ + phosphatidylserine (dioctadecanoyl, n-C18:0)  (cytoplasm)
   Genes: NTHI_RS02595

123. Phosphatidylserine decarboxylase (n-C18:0), EC 4.1.1.65
   H+ + phosphatidylserine (dioctadecanoyl, n-C18:0) → CO2 + phosphatidylethanolamine (dioctadecanoyl, n-C18:0)  (cytoplasm)
   Genes: NTHI_RS01215

124. 6-carboxyhexanoate-CoA ligase, EC 6.2.1.14
   ATP + CoA + Pimelate → AMP + Pimeloyl-CoA + Diphosphate  (cytoplasm)

125. diacylglycerol kinase (n-C12:0), EC 2.7.1.107
   1,2-Diacyl-sn-glycerol (didodecanoyl, n-C12:0) + ATP → ADP + H+ + 1,2-didodecanoyl-sn-glycerol 3-phosphate  (cytoplasm)
   Genes: NTHI_RS02160

126. diacylglycerol kinase (n-C14:0), EC 2.7.1.107
   1,2-Diacyl-sn-glycerol (ditetradecanoyl, n-C14:0) + ATP → ADP + H+ + 1,2-ditetradecanoyl-sn-glycerol 3-phosphate  (cytoplasm)
   Genes: NTHI_RS02160

127. diacylglycerol kinase (n-C14:1), EC 2.7.1.107
   1,2-Diacyl-sn-glycerol (ditetradec-7-enoyl, n-C14:1) + ATP → ADP + H+ + 1,2-ditetradec-7-enoyl-sn-glycerol 3-phosphate  (cytoplasm)
   Genes: NTHI_RS02160

128. diacylglycerol kinase (n-C16:0), EC 2.7.1.107
   1,2-Diacyl-sn-glycerol (dihexadecanoyl, n-C16:0) + ATP → ADP + H+ + 1,2-dihexadecanoyl-sn-glycerol 3-phosphate  (cytoplasm)
   Genes: NTHI_RS02160

129. diacylglycerol kinase (n-C16:1), EC 2.7.1.107
   1,2-Diacyl-sn-glycerol (dihexadec-9-enoyl, n-C16:1) + ATP → ADP + H+ + 1,2-dihexadec-9-enoyl-sn-glycerol 3-phosphate  (cytoplasm)
   Genes: NTHI_RS02160

130. diacylglycerol kinase (n-C18:0), EC 2.7.1.107
   1,2-Diacyl-sn-glycerol (dioctadecanoyl, n-C18:0) + ATP → ADP + H+ + 1,2-dioctadecanoyl-sn-glycerol 3-phosphate  (cytoplasm)
   Genes: NTHI_RS02160

131. diacylglycerol kinase (n-C18:1), EC 2.7.1.107
   1,2-Diacyl-sn-glycerol (dioctadec-11-enoyl, n-C18:1) + ATP → ADP + H+ + 1,2-dioctadec-11-enoyl-sn-glycerol 3-phosphate  (cytoplasm)
   Genes: NTHI_RS02160

132. Glycerophosphodiester Phosphodiesterase (Glycerophosphocholine), EC 3.1.4.2, 3.1.4.46
   sn-Glycero-3-phosphocholine + H2O → Choline + Glycerol 3-phosphate + H+  (cytoplasm)
   Genes: NTHI_RS09585 or NTHI_RS03900

133. anteisoheptadecanoyl-Diacylglycerol kinase, EC 2.7.1.107
   1,2-Dianteisoheptadecanoyl-sn-glycerol + ATP → ADP + H+ + 1,2-dianteisoheptadecanoyl-sn-glycerol 3-phosphate (14-methyl-hexadecanoyl, anteiso-C17)  (cytoplasm)
   Genes: NTHI_RS02160

134. anteisopentadecanoyl-Diacylglycerol kinase, EC 2.7.1.107
   1,2-Dianteisopentadecanoyl-sn-glycerol + ATP → ADP + H+ + 1,2-dianteisopentadecanoyl-sn-glycerol 3-phosphate (12-methyl-tetradecanoyl, anteiso-C15)  (cytoplasm)
   Genes: NTHI_RS02160

135. isoheptadecanoyl-Diacylglycerol kinase, EC 2.7.1.107
   1,2-Diisoheptadecanoyl-sn-glycerol + ATP → ADP + H+ + 1,2-diisoheptadecanoyl-sn-glycerol 3-phosphate (15-methyl-hexadecanoyl, iso-C17)  (cytoplasm)
   Genes: NTHI_RS02160

136. isohexadecanoyl-Diacylglycerol kinase, EC 2.7.1.107
   1,2-Diisohexadecanoyl-sn-glycerol + ATP → ADP + H+ + 1,2-diisohexadecanoyl-sn-glycerol 3-phosphate (14-methyl-pentadecanoyl, iso-C16)  (cytoplasm)
   Genes: NTHI_RS02160

137. isopentadecanoyl-Diacylglycerol kinase, EC 2.7.1.107
   1,2-Diisopentadecanoyl-sn-glycerol + ATP → ADP + H+ + 1,2-diisopentadecanoyl-sn-glycerol 3-phosphate (13-methyl-tetradecanoyl, iso-C15)  (cytoplasm)
   Genes: NTHI_RS02160

138. isotetradecanoyl-Diacylglycerol kinase, EC 2.7.1.107
   1,2-Diisotetradecanoyl-sn-glycerol + ATP → ADP + H+ + 1,2-diisotetradecanoyl-sn-glycerol 3-phosphate (12-methyl-tridecanoyl, iso-C14)  (cytoplasm)
   Genes: NTHI_RS02160

139. Lysophospholipase L1 (2-acylglycerophosphoethanolamine, n-C12:0), EC 3.1.1.5
   1-Acyl-sn-glycero-3-phosphoethanolamine (n-C12:0) + H2O → laurate + sn-Glycero-3-phosphoethanolamine + H+  (cytoplasm)
   Genes: NTHI_RS03670

140. Glycerophosphodiester phosphodiesterase (Glycerophosphoethanolamine), EC 3.1.4.46
   sn-Glycero-3-phosphoethanolamine + H2O → Ethanolamine + Glycerol 3-phosphate + H+  (cytoplasm)
   Genes: NTHI_RS03900 or NTHI_RS09585

141. Lysophospholipase L1 (2-acylglycerophosphoethanolamine, n-C14:0), EC 3.1.1.5
   1-Acyl-sn-glycero-3-phosphoethanolamine (n-C14:0) + H2O → sn-Glycero-3-phosphoethanolamine + H+ + tetradecanoate (n-C14:0)  (cytoplasm)
   Genes: NTHI_RS03670

142. Lysophospholipase L1 (2-acylglycerophosphoethanolamine, n-C14:1), EC 3.1.1.5
   1-Acyl-sn-glycero-3-phosphoethanolamine (n-C14:1) + H2O → sn-Glycero-3-phosphoethanolamine + H+ + tetradecenoate (n-C14:1)  (cytoplasm)
   Genes: NTHI_RS03670

143. Lysophospholipase L1 (2-acylglycerophosphoethanolamine, n-C16:0), EC 3.1.1.5
   1-Acyl-sn-glycero-3-phosphoethanolamine (n-C16:0) + H2O → sn-Glycero-3-phosphoethanolamine + H+ + Hexadecanoate (n-C16:0)  (cytoplasm)
   Genes: NTHI_RS03670

144. Lysophospholipase L1 (2-acylglycerophosphoethanolamine, n-C16:1), EC 3.1.1.5
   1-Acyl-sn-glycero-3-phosphoethanolamine (n-C16:1) + H2O → sn-Glycero-3-phosphoethanolamine + H+ + Hexadecenoate (n-C16:1)  (cytoplasm)
   Genes: NTHI_RS03670

145. Lysophospholipase L1 (2-acylglycerophosphoethanolamine, n-C18:0), EC 3.1.1.5
   1-Acyl-sn-glycero-3-phosphoethanolamine (n-C18:0) + H2O → sn-Glycero-3-phosphoethanolamine + H+ + octadecanoate (n-C18:0)  (cytoplasm)
   Genes: NTHI_RS03670

146. Lysophospholipase L1 (2-acylglycerophosphoethanolamine, n-C18:1), EC 3.1.1.5
   1-Acyl-sn-glycero-3-phosphoethanolamine (n-C18:1) + H2O → sn-Glycero-3-phosphoethanolamine + H+ + octadecenoate (n-C18:1)  (cytoplasm)
   Genes: NTHI_RS03670

147. Lysophospholipase L1 (2-acylglycerophosphoglycerol, n-C12:0), EC 3.1.1.5
   1-Acyl-sn-glycero-3-phosphoglycerol (n-C12:0) + H2O → laurate + Glycerophosphoglycerol + H+  (cytoplasm)
   Genes: NTHI_RS03670

148. Glycerophosphodiester phosphodiesterase (Glycerophosphoglycerol), EC 3.1.4.46
   Glycerophosphoglycerol + H2O → Glycerol 3-phosphate + Glycerol + H+  (cytoplasm)
   Genes: NTHI_RS03900 or NTHI_RS09585

149. Lysophospholipase L1 (2-acylglycerophosphoglycerol, n-C14:0), EC 3.1.1.5
   1-Acyl-sn-glycero-3-phosphoglycerol (n-C14:0) + H2O → Glycerophosphoglycerol + H+ + tetradecanoate (n-C14:0)  (cytoplasm)
   Genes: NTHI_RS03670

150. Lysophospholipase L1 (2-acylglycerophosphoglycerol, n-C14:1), EC 3.1.1.5
   1-Acyl-sn-glycero-3-phosphoglycerol (n-C14:1) + H2O → Glycerophosphoglycerol + H+ + tetradecenoate (n-C14:1)  (cytoplasm)
   Genes: NTHI_RS03670

151. Lysophospholipase L1 (2-acylglycerophosphoglycerol, n-C16:0), EC 3.1.1.5
   1-Acyl-sn-glycero-3-phosphoglycerol (n-C16:0) + H2O → Glycerophosphoglycerol + H+ + Hexadecanoate (n-C16:0)  (cytoplasm)
   Genes: NTHI_RS03670

152. Lysophospholipase L1 (2-acylglycerophosphoglycerol, n-C16:1), EC 3.1.1.5
   1-Acyl-sn-glycero-3-phosphoglycerol (n-C16:1) + H2O → Glycerophosphoglycerol + H+ + Hexadecenoate (n-C16:1)  (cytoplasm)
   Genes: NTHI_RS03670

153. Lysophospholipase L1 (2-acylglycerophosphoglycerol, n-C18:0), EC 3.1.1.5
   1-Acyl-sn-glycero-3-phosphoglycerol (n-C18:0) + H2O → Glycerophosphoglycerol + H+ + octadecanoate (n-C18:0)  (cytoplasm)
   Genes: NTHI_RS03670

154. Lysophospholipase L1 (2-acylglycerophosphoglycerol, n-C18:1), EC 3.1.1.5
   1-Acyl-sn-glycero-3-phosphoglycerol (n-C18:1) + H2O → Glycerophosphoglycerol + H+ + octadecenoate (n-C18:1)  (cytoplasm)
   Genes: NTHI_RS03670

155. Lysophospholipase L2 (2-acylglycerophosphotidate, n-C12:0), EC 3.1.1.5
   2-dodecanoyl-sn-glycerol 3-phosphate + H2O → laurate + Glycerol 3-phosphate + 2 H+  (cytoplasm)
   Genes: NTHI_RS03670

156. Lysophospholipase L2 (2-acylglycerophosphotidate, n-C14:0), EC 3.1.1.5
   2-tetradecanoyl-sn-glycerol 3-phosphate + H2O → Glycerol 3-phosphate + 2 H+ + tetradecanoate (n-C14:0)  (cytoplasm)
   Genes: NTHI_RS03670

157. Lysophospholipase L2 (2-acylglycerophosphotidate, n-C14:1), EC 3.1.1.5
   2-tetradec-7-enoyl-sn-glycerol 3-phosphate + H2O → Glycerol 3-phosphate + 2 H+ + tetradecenoate (n-C14:1)  (cytoplasm)
   Genes: NTHI_RS03670

158. Lysophospholipase L2 (2-acylglycerophosphotidate, n-C16:0), EC 3.1.1.5
   2-hexadecanoyl-sn-glycerol 3-phosphate + H2O → Glycerol 3-phosphate + 2 H+ + Hexadecanoate (n-C16:0)  (cytoplasm)
   Genes: NTHI_RS03670

159. Lysophospholipase L2 (2-acylglycerophosphotidate, n-C16:1), EC 3.1.1.5
   2-hexadec-9-enoyl-sn-glycerol 3-phosphate + H2O → Glycerol 3-phosphate + 2 H+ + Hexadecenoate (n-C16:1)  (cytoplasm)
   Genes: NTHI_RS03670

160. Lysophospholipase L2 (2-acylglycerophosphotidate, n-C18:0), EC 3.1.1.5
   2-octadecanoyl-sn-glycerol 3-phosphate + H2O → Glycerol 3-phosphate + 2 H+ + octadecanoate (n-C18:0)  (cytoplasm)
   Genes: NTHI_RS03670

161. Lysophospholipase L2 (2-acylglycerophosphotidate, n-C18:1), EC 3.1.1.5
   2-octadec-11-enoyl-sn-glycerol 3-phosphate + H2O → Glycerol 3-phosphate + 2 H+ + octadecenoate (n-C18:1)  (cytoplasm)
   Genes: NTHI_RS03670

162. Lysophospholipase L2 (2-acylglycerophosphoethanolamine, n-C12:0), EC 3.1.1.5
   2-Acyl-sn-glycero-3-phosphoethanolamine (n-C12:0) + H2O → laurate + sn-Glycero-3-phosphoethanolamine + H+  (cytoplasm)
   Genes: NTHI_RS03670

163. Lysophospholipase L2 (2-acylglycerophosphoethanolamine, n-C14:0), EC 3.1.1.5
   2-Acyl-sn-glycero-3-phosphoethanolamine (n-C14:0) + H2O → sn-Glycero-3-phosphoethanolamine + H+ + tetradecanoate (n-C14:0)  (cytoplasm)
   Genes: NTHI_RS03670

164. Lysophospholipase L2 (2-acylglycerophosphoethanolamine, n-C14:1), EC 3.1.1.5
   2-Acyl-sn-glycero-3-phosphoethanolamine (n-C14:1) + H2O → sn-Glycero-3-phosphoethanolamine + H+ + tetradecenoate (n-C14:1)  (cytoplasm)
   Genes: NTHI_RS03670

165. Lysophospholipase L2 (2-acylglycerophosphoethanolamine, n-C16:0), EC 3.1.1.5
   2-Acyl-sn-glycero-3-phosphoethanolamine (n-C16:0) + H2O → sn-Glycero-3-phosphoethanolamine + H+ + Hexadecanoate (n-C16:0)  (cytoplasm)
   Genes: NTHI_RS03670

166. Lysophospholipase L2 (2-acylglycerophosphoethanolamine, n-C16:1), EC 3.1.1.5
   2-Acyl-sn-glycero-3-phosphoethanolamine (n-C16:1) + H2O → sn-Glycero-3-phosphoethanolamine + H+ + Hexadecenoate (n-C16:1)  (cytoplasm)
   Genes: NTHI_RS03670

167. Lysophospholipase L2 (2-acylglycerophosphoethanolamine, n-C18:0), EC 3.1.1.5
   2-Acyl-sn-glycero-3-phosphoethanolamine (n-C18:0) + H2O → sn-Glycero-3-phosphoethanolamine + H+ + octadecanoate (n-C18:0)  (cytoplasm)
   Genes: NTHI_RS03670

168. Lysophospholipase L2 (2-acylglycerophosphoethanolamine, n-C18:1), EC 3.1.1.5
   2-Acyl-sn-glycero-3-phosphoethanolamine (n-C18:1) + H2O → sn-Glycero-3-phosphoethanolamine + H+ + octadecenoate (n-C18:1)  (cytoplasm)
   Genes: NTHI_RS03670

169. Lysophospholipase L2 (2-acylglycerophosphoglycerol, n-C12:0), EC 3.1.1.5
   2-Acyl-sn-glycero-3-phosphoglycerol (n-C12:0) + H2O → laurate + Glycerophosphoglycerol + H+  (cytoplasm)
   Genes: NTHI_RS03670

170. Lysophospholipase L2 (2-acylglycerophosphoglycerol, n-C14:0), EC 3.1.1.5
   2-Acyl-sn-glycero-3-phosphoglycerol (n-C14:0) + H2O → Glycerophosphoglycerol + H+ + tetradecanoate (n-C14:0)  (cytoplasm)
   Genes: NTHI_RS03670

171. Lysophospholipase L2 (2-acylglycerophosphoglycerol, n-C14:1), EC 3.1.1.5
   2-Acyl-sn-glycero-3-phosphoglycerol (n-C14:1) + H2O → Glycerophosphoglycerol + H+ + tetradecenoate (n-C14:1)  (cytoplasm)
   Genes: NTHI_RS03670

172. Lysophospholipase L2 (2-acylglycerophosphoglycerol, n-C16:0), EC 3.1.1.5
   2-Acyl-sn-glycero-3-phosphoglycerol (n-C16:0) + H2O → Glycerophosphoglycerol + H+ + Hexadecanoate (n-C16:0)  (cytoplasm)
   Genes: NTHI_RS03670

173. Lysophospholipase L2 (2-acylglycerophosphoglycerol, n-C16:1), EC 3.1.1.5
   2-Acyl-sn-glycero-3-phosphoglycerol (n-C16:1) + H2O → Glycerophosphoglycerol + H+ + Hexadecenoate (n-C16:1)  (cytoplasm)
   Genes: NTHI_RS03670

174. Lysophospholipase L2 (2-acylglycerophosphoglycerol, n-C18:0), EC 3.1.1.5
   2-Acyl-sn-glycero-3-phosphoglycerol (n-C18:0) + H2O → Glycerophosphoglycerol + H+ + octadecanoate (n-C18:0)  (cytoplasm)
   Genes: NTHI_RS03670

175. Lysophospholipase L2 (2-acylglycerophosphoglycerol, n-C18:1), EC 3.1.1.5
   2-Acyl-sn-glycero-3-phosphoglycerol (n-C18:1) + H2O → Glycerophosphoglycerol + H+ + octadecenoate (n-C18:1)  (cytoplasm)
   Genes: NTHI_RS03670

Subsystem: Glycerophospholipid metabolism